Pathway: Ubiquinone and other terpenoid-quinone biosynthesis - Ehrlichia chaffeensis Saint Vincent
KEGG pathway echv00130
Organism: Ehrlichia chaffeensis Saint Vincent (Prokaryotes > Bacteria > Alphaproteobacteria > Ehrlichia)
The steps and any description are KEGG's general ones. This genome's genes are matched to them by orthology.
Class: Metabolism > Metabolism of cofactors and vitamins

Ubiquinone (UQ), also called coenzyme Q, and plastoquinone (PQ) are electron carriers in oxidative phosphorylation and photosynthesis, respectively. The quinoid nucleus of ubiquinone is derived from the shikimate pathway; 4-hydroxybenzoate is directly formed from chorismate in bacteria, while it can be formed from either chorismate or tyrosine in yeast. The following biosynthesis of terpenoid moiety involves reactions of prenylation, decarboxylation, and three hydroxylations alternating with three methylations. The order of these reactions are somewhat different between bacteria and yeast. Phylloquinone (vitamin K1), menaquinone (vitamin K2), and tocopherol (vitamin E) are fat-soluble vitamins. Phylloquinone is a compound present in all photosynthetic plants serving as a cofactor for photosystem I-mediated electron transport. Menaquinone is an obligatory component of the electron-transfer pathway in bacteria.

Ubiquinone biosynthesis, prokaryotes, chorismate (+ polyprenyl-PP) => ubiquinol (module M00117, partly present):
Step 1: Chorismate <=> 4-Hydroxybenzoate. Reaction R01302. No gene is listed for this step.
Step 2: 4-Hydroxybenzoate + all-trans-Polyprenyl diphosphate => 4-Hydroxy-3-polyprenylbenzoate. all-trans-Polyprenyl diphosphate + 4-Hydroxybenzoate <=> 4-Hydroxy-3-polyprenylbenzoate + Diphosphate (R05000, EC 2.5.1.39). Catalysed by 4-hydroxybenzoate polyprenyltransferase: ubiA (ECHSTV_0669).
Step 3: 4-Hydroxy-3-polyprenylbenzoate => 2-Polyprenylphenol. Reaction R04985. No gene is listed for this step.
Step 4: 2-Polyprenylphenol => 2-Polyprenyl-6-hydroxyphenol. Reaction R08768. No gene is listed for this step.
Step 5: 2-Polyprenyl-6-hydroxyphenol => 2-Polyprenyl-6-methoxyphenol. 2-Polyprenyl-6-hydroxyphenol + S-Adenosyl-L-methionine <=> 2-Polyprenyl-6-methoxyphenol + S-Adenosyl-L-homocysteine (R08769, EC 2.1.1.222). Catalysed by 2-polyprenyl-6-hydroxyphenyl methylase / 3-demethylubiquinone-9 3-methyltransferase: ubiG (ECHSTV_0485).
Step 6: 2-Polyprenyl-6-methoxyphenol => 2-Methoxy-6-all-trans-polyprenyl-1,4-benzoquinol. 2-Polyprenyl-6-methoxyphenol + Oxygen <=> 2-Methoxy-6-all-trans-polyprenyl-1,4-benzoquinol + H2O (R12658, EC 1.14.13.-). Catalysed by 2-octaprenyl-6-methoxyphenol hydroxylase: ECHSTV_0012.
Step 7: 2-Methoxy-6-all-trans-polyprenyl-1,4-benzoquinol => 5-Methoxy-2-methyl-3-(all-trans-polyprenyl)benzene-1,4-diol. S-Adenosyl-L-methionine + 2-Methoxy-6-all-trans-polyprenyl-1,4-benzoquinol <=> S-Adenosyl-L-homocysteine + 5-Methoxy-2-methyl-3-(all-trans-polyprenyl)benzene-1,4-diol (R09737, EC 2.1.1.201). Catalysed by demethylmenaquinone methyltransferase / 2-methoxy-6-polyprenyl-1,4-benzoquinol methylase: ECHSTV_0163.
Step 8: 5-Methoxy-2-methyl-3-(all-trans-polyprenyl)benzene-1,4-diol => 3-Demethylubiquinol. 5-Methoxy-2-methyl-3-(all-trans-polyprenyl)benzene-1,4-diol + Reduced acceptor + Oxygen <=> 3-Demethylubiquinol + Acceptor + H2O (R12067, EC 1.14.99.60). Catalysed by 3-demethoxyubiquinol 3-hydroxylase: ECHSTV_0270.
Step 9: 3-Demethylubiquinol => Ubiquinol. S-Adenosyl-L-methionine + 3-Demethylubiquinol <=> S-Adenosyl-L-homocysteine + Ubiquinol (R12657, EC 2.1.1.64). Catalysed by 2-polyprenyl-6-hydroxyphenyl methylase / 3-demethylubiquinone-9 3-methyltransferase: ubiG.

Further reactions:
  Demethylmenaquinol => Menaquinol. Demethylmenaquinol + S-Adenosyl-L-methionine <=> Menaquinol + S-Adenosyl-L-homocysteine (R09736, EC 2.1.1.163). Catalysed by demethylmenaquinone methyltransferase / 2-methoxy-6-polyprenyl-1,4-benzoquinol methylase: ECHSTV_0163.
  Links 2-Polyprenyl-3-methyl-6-methoxy-1,4-benzoquinone and 2-Polyprenyl-3-methyl-5-hydroxy-6-methoxy-1,4-benzoquinone. 2-Polyprenyl-3-methyl-6-methoxy-1,4-benzoquinone + Reduced acceptor + Oxygen <=> 2-Polyprenyl-3-methyl-5-hydroxy-6-methoxy-1,4-benzoquinone + Acceptor + H2O (R08775, EC 1.14.13.-). Catalysed by 3-demethoxyubiquinol 3-hydroxylase: ECHSTV_0270.
  2-Polyprenyl-6-methoxyphenol + Oxygen <=> 2-Polyprenyl-6-methoxy-1,4-benzoquinone + H2O (R08773, EC 1.14.13.-). Catalysed by 2-octaprenyl-6-methoxyphenol hydroxylase: ECHSTV_0012.
  2-Polyprenyl-6-methoxy-1,4-benzoquinone + S-Adenosyl-L-methionine <=> 2-Polyprenyl-3-methyl-6-methoxy-1,4-benzoquinone + S-Adenosyl-L-homocysteine (R08774). Catalysed by demethylmenaquinone methyltransferase / 2-methoxy-6-polyprenyl-1,4-benzoquinol methylase: ECHSTV_0163.
